AGORA 1.03 Bifidobacterium animalis lactis CNCM I-2494: Alanine and aspartate metabolism
Organism: Bifidobacterium animalis lactis CNCM I-2494
6 reactions and 13 genes.

1. Alanine Racemase (ALAR), EC 5.1.1.1
   L-alanine <-> D-alanine  (cytosol)
   Genes: 1042403.6.peg.601

2. D-alanine--D-alanine ligase (EC 6.3.2.4) (ALAALA)
   2 D-alanine + ATP -> ADP + D-Alanyl-D-alanine + H+ + phosphate  (cytosol)
   Genes: 1042403.6.peg.258

3. argininosuccinate synthase, reversible (ARGSSr)
   L-aspartate(1-) + ATP + L-citrulline <-> AMP + N(omega)-(L-Arginino)succinate + H+ + Diphosphate  (cytosol)
   Genes: 1042403.6.peg.741

4. Argininosuccinate Lyase (ARGSL), EC 4.3.2.1
   N(omega)-(L-Arginino)succinate <-> L-argininium(1+) + Fumarate  (cytosol)
   Genes: 1042403.6.peg.660 or 1042403.6.peg.742

5. L-aspartase (ASPT), EC 4.3.1.1
   L-aspartate(1-) -> Fumarate + Ammonium  (cytosol)
   Genes: 1042403.6.peg.1043 or (1042403.6.peg.220 and 1042403.6.peg.221)

6. Aspartate Transaminase (ASPTA), EC 2.6.1.1
   2-Oxoglutarate + L-aspartate(1-) <-> L-glutamate(1-) + Oxaloacetate  (cytosol)
   Genes: 1042403.6.peg.1286 or 1042403.6.peg.1333 or 1042403.6.peg.265 or 1042403.6.peg.318 or 1042403.6.peg.958